Valine, leucine, and isoleucine metabolism in an organism or community that the file does not name
Subsystem of universe_grampos (cdanielmachado/carveme), a genome-scale metabolic model of an organism or community that the file does not name. It holds 29 reactions.
The model file names no subsystems; reactions are grouped by the subsystem or pathway that their identifiers have in BiGG, VMH, KEGG or MetaCyc, so a group may be only a fragment of its pathway.

- (S)-3-Hydroxyisobutyryl-CoA + H2O => 3-Hydroxy-2-methylpropanoate + CoA + H+ in the cytosol. 3-hydroxyisobutyryl-CoA hydrolase (EC 3.1.2.4), no gene assigned.
- 3-Hydroxy-2-methylpropanoate + NAD+ => H+ + (S)-Methylmalonate semialdehyde + NADH in the cytosol. 3-hydroxyisobutyrate dehydrogenase (EC 1.1.1.35), no gene assigned.
- L-Alanine + (S)-Methylmalonate semialdehyde <=> L-3-Amino-isobutanoate + Pyruvate in the cytosol. L 3 aminoisobutyrate transaminase, no gene assigned.
- 2-Oxobutanoate + H+ + Pyruvate => (S)-2-Aceto-2-hydroxybutanoate + CO2 in the cytosol. 2-aceto-2-hydroxybutanoate synthase (EC 2.2.1.6), no gene assigned.
- (S)-2-Aceto-2-hydroxybutanoate + H+ + NADPH <=> (R)-2,3-Dihydroxy-3-methylpentanoate + NADP+ in the cytosol. Ketol-acid reductoisomerase (2-Acetolactate) (EC 1.1.1.86), no gene assigned.
- (R)-2,3-Dihydroxy-3-methylpentanoate => (S)-3-Methyl-2-oxopentanoate + H2O in the cytosol. Dihydroxy-acid dehydratase (2,3-dihydroxy-3-methylpentanoate) (EC 4.2.1.9), no gene assigned.
- H2O + L-Isoleucine + NAD+ <=> (S)-3-Methyl-2-oxopentanoate + H+ + NADH + Ammonium in the cytosol. Valine dehydrogenase, no gene assigned.
- 2-Oxoglutarate + L-Isoleucine <=> (S)-3-Methyl-2-oxopentanoate + L-Glutamate in the cytosol. Isoleucine transaminase (EC 2.6.1.42), no gene assigned.
- 2-Oxoglutarate + L-Leucine <=> 4-Methyl-2-oxopentanoate + L-Glutamate in the cytosol. Leucine transaminase (EC 2.6.1.42, 2.6.1.6, 2.6.1.67), no gene assigned.
- 4-Methyl-2-oxopentanoate + L-Glutamate => 2-Oxoglutarate + L-Leucine in the cytosol. Leucine transaminase (irreversible) (EC 2.6.1.42, 2.6.1.6, 2.6.1.67), no gene assigned.
- 2-Oxoglutarate + L-Valine <=> 3-Methyl-2-oxobutanoate + L-Glutamate in the cytosol. Valine transaminase (EC 2.6.1.42, 2.6.1.6), no gene assigned.
- 3-Methyl-2-oxobutanoate + Acetyl-CoA + H2O => 3-Carboxy-3-hydroxy-4-methylpentanoate + CoA + H+ in the cytosol. 2-isopropylmalate synthase (EC 2.3.3.13), no gene assigned.
- 2-Isopropylmaleate + H2O <=> 3-Carboxy-3-hydroxy-4-methylpentanoate in the cytosol. 2-isopropylmalate hydratase (EC 4.2.1.33), no gene assigned.
- H2O + NAD+ + L-Valine <=> 3-Methyl-2-oxobutanoate + H+ + NADH + Ammonium in the cytosol. Valine dehydrogenase (EC 1.4.1.23, 1.4.1.9), no gene assigned.
- 3-Methyl-2-oxobutanoate + L-Alanine <=> Pyruvate + L-Valine in the cytosol. Valine-pyruvate aminotransferase (EC 2.6.1.66), no gene assigned.
- H+ + 2 Pyruvate => (S)-2-Acetolactate + CO2 in the cytosol. Acetolactate synthase (EC 2.2.1.6), no gene assigned.
- (R)-2,3-Dihydroxy-3-methylbutanoate + NADP+ <=> (S)-2-Acetolactate + H+ + NADPH in the cytosol. Ketol-acid reductoisomerase (2,3-dihydroxy-3-methylbutanoate) (EC 1.1.1.383, 1.1.1.86), no gene assigned.
- H2O + L-Leucine + NAD+ <=> 4-Methyl-2-oxopentanoate + H+ + NADH + Ammonium in the cytosol. L leucine dehydrogenase (EC 1.4.1.9), no gene assigned.
- 2 Isobutyryl-CoA + O2 => 2 2-Methylprop-2-enoyl-CoA + 2 H2O in the cytosol. Acyl CoA dehydrogenase  isobutyryl CoA (EC 1.3.99.2), no gene assigned.
- (R)-2,3-Dihydroxy-3-methylbutanoate => 3-Methyl-2-oxobutanoate + H2O in the cytosol. Dihydroxy-acid dehydratase (2,3-dihydroxy-3-methylbutanoate) (EC 4.2.1.9), no gene assigned.
- 2 methylbutyraldehyde + NADH <=> H+ + Isobutanol + NAD+ in the cytosol. IBHH, no gene assigned.
- 3-Carboxy-2-hydroxy-4-methylpentanoate + NAD+ => 3-Carboxy-4-methyl-2-oxopentanoate + H+ + NADH in the cytosol. 3-isopropylmalate dehydrogenase (EC 1.1.1.85), no gene assigned.
- 3-Carboxy-4-methyl-2-oxopentanoate + H+ => 4-Methyl-2-oxopentanoate + CO2 in the cytosol. 2-Oxo-4-methyl-3-carboxypentanoate decarboxylation (EC 1.1.1.85), no gene assigned.
- 3-Carboxy-2-hydroxy-4-methylpentanoate <=> 2-Isopropylmaleate + H2O in the cytosol. 3-isopropylmalate dehydratase (EC 4.2.1.33), no gene assigned.
- 3-Methylbutanoic acid + ATP + CoA => AMP + Isovaleryl-CoA + Diphosphate in the cytosol. Isovaleryl CoA synthetase, no gene assigned.
- FAD + 2-methylbutanoyl-CoA => Trans-2-Methylbut-2-enoyl-CoA + FADH2 + 4 H+ in the cytosol. MB2CFO, no gene assigned.
- 2-Methyl-3-oxopropanoate + CoA + NAD+ => CO2 + NADH + Propanoyl-CoA in the cytosol. Methylmalonate semialdehyde dehydrogenase (EC 1.2.1.27), no gene assigned.
- L-Threonine => 2-Oxobutanoate + Ammonium in the cytosol. L-threonine deaminase (EC 4.3.1.19), no gene assigned.
- 2-Oxobutanoate + Hydroxy ethyl Thiamin diphosphate => (S)-2-Aceto-2-hydroxybutanoate + Thiamine diphosphate in the cytosol. Isoleucine biosynthesi step i, no gene assigned.